One subsystem of PlantCellRBA_with_BIGGid (RBAgroup/RBA-models), a genome-scale metabolic model of Arabidopsis thaliana: 8 reactions and 15 genes.

1. Glutamyl-tRNA reductase, EC 1.2.1.70
   L-Glutamyl-tRNA(Glu) + H+, proton + NADPH → NADP+ + tRNA (Glu) + L-Glutamate 1-semialdehyde  (chloroplast)
   Genes: (HEMA1) or (HEMA2) or (HEMA3)

2. Glutamate-1-semialdehyde aminotransferase, EC 5.4.3.8
   L-Glutamate 1-semialdehyde → 5-Amino-4-oxopentanoate  (chloroplast)
   Genes: (GSA1) or (GSA2)

3. Porphobilinogen synthase, EC 4.2.1.24
   2 5-Amino-4-oxopentanoate → H+, proton + 2 H2O, water + Porphobilinogen  (chloroplast)
   Genes: (HEMB1) or (hemb2)

4. Hydroxymethylbilane synthase, EC 2.5.1.61
   4 Porphobilinogen + H2O, water → 4 Ammonia + Hydroxymethylbilane  (chloroplast)
   Genes: HEMC

5. Uroporphyrinogen-III synthase, EC 4.2.1.75
   Hydroxymethylbilane → Uroporphyrinogen III + H2O, water  (chloroplast)
   Genes: HEMD

6. Uroporphyrinogen decarboxylase (uroporphyrinogen III), EC 4.1.1.37
   Uroporphyrinogen III + 4 H+, proton → 4 CO2, carbon dioxide + Coproporphyrinogen III  (chloroplast)
   Genes: (HEME2) or (HEME1)

7. Coproporphyrinogen oxidase, EC 1.3.3.3
   Coproporphyrinogen III + 2 H+, proton + O2, oxygen → 2 CO2, carbon dioxide + 2 H2O, water + Protoporphyrinogen IX  (chloroplast)
   Genes: (LIN2) or (hemf2)

8. Protoporphyrinogen oxidase, EC 1.3.3.4
   Protoporphyrinogen IX + 3 O2, oxygen → 3 Hydrogen peroxide + Protoporphyrin  (chloroplast)
   Genes: (HEMG2) or (PPOX)

Subsystem: Chlorophyll metabolism, Protoporphyrin IX synthesis